AGORA 1.03 Streptococcus pleomorphus DSM 20574: Folate metabolism
Organism: Streptococcus pleomorphus DSM 20574
14 reactions and 9 genes.

1. dihydrofolate synthase, EC 6.3.2.12, 6.3.2.17
   ATP + Dihydropteroate + L-glutamate(1-) → ADP + 7,8-Dihydrofolate + H+ + phosphate  (cytosol)
   Genes: g.207294.CDS.1266 and g.207294.CDS.1266

2. dihydrofolate reductase
   7,8-Dihydrofolate + NADP+ ⇌ Folate + NADPH  (cytosol)
   Genes: g.207294.CDS.540 or g.207294.CDS.1611

3. Dihydrofolate Reductase, EC 1.5.1.3
   7,8-Dihydrofolate + H+ + NADPH ⇌ NADP+ + 5,6,7,8-Tetrahydrofolate  (cytosol)
   Genes: g.207294.CDS.1611 or g.207294.CDS.540

4. TetrahydrofolateL-glutamate gamma-ligase (ADP-forming), EC 6.3.2.17
   ATP + L-glutamate(1-) + 5,6,7,8-Tetrahydrofolate → ADP + H+ + phosphate + Tetrahydrofolyl-[Glu](2)  (cytosol)
   Genes: g.207294.CDS.1266 and g.207294.CDS.1266

5. Formate-Tetrahydrofolate Ligase
   ATP + Formate + 5,6,7,8-Tetrahydrofolate → 10-Formyltetrahydrofolate + ADP + phosphate  (cytosol)
   Genes: g.207294.CDS.1682

6. Folylpolyglutamate Synthetase (10Fthf)
   10-Formyltetrahydrofolate + ATP + 4 L-glutamate(1-) → 10-formyltetrahydrofolate-[Glu](5) + ADP + 3 H2O + H+ + phosphate  (cytosol)
   Genes: g.207294.CDS.1266 and g.207294.CDS.1266

7. Methenyltetrahydrofolate Cyclohydrolase, EC 1.5.1.15, 3.5.4.9
   H2O + 5,10-Methenyltetrahydrofolate ⇌ 10-Formyltetrahydrofolate + H+  (cytosol)
   Genes: g.207294.CDS.1682 or (g.207294.CDS.790 and g.207294.CDS.790)

8. Glutamate formiminotransferase (EC 2.1.2.5) @ Glutamate formyltransferase
   5-Formiminotetrahydrofolate + L-glutamate(1-) ⇌ N-Formimidoyl-L-glutamate + H+ + 5,6,7,8-Tetrahydrofolate  (cytosol)
   Genes: g.207294.CDS.414

9. Glycine Cleavage System, EC 1.4.4.2, 1.8.1.4, 2.1.2.10
   Glycine + NAD+ + 5,6,7,8-Tetrahydrofolate → CO2 + 5,10-Methylenetetrahydrofolate + NADH + Ammonium  (cytosol)
   Genes: g.207294.CDS.1910

10. methylenetetrahydrofolate reductase NADPH2
   5-Methyltetrahydrofolate + NADP+ ⇌ 2 H+ + 5,10-Methylenetetrahydrofolate + NADPH  (cytosol)
   Genes: g.207294.CDS.545

11. Methylenetetrahydrofolate Dehydrogenase (NADP), EC 1.5.1.5
   5,10-Methylenetetrahydrofolate + NADP+ ⇌ 5,10-Methenyltetrahydrofolate + NADPH  (cytosol)
   Genes: g.207294.CDS.790 and g.207294.CDS.790

12. aminomethyltransferase
   5-formyltetrahydrofolate(2-) + H+ ⇌ H2O + 5,10-Methenyltetrahydrofolate  (cytosol)
   Genes: g.207294.CDS.1910

13. 5-Methyltetrahydrofolate:NAD+ Oxidoreductase / Ec:1.5.1.20
   5-Methyltetrahydrofolate + NAD+ ⇌ 2 H+ + 5,10-Methylenetetrahydrofolate + NADH  (cytosol)
   Genes: g.207294.CDS.545

14. 5-Formethyltetrahydrofolate Cyclo-Ligase, EC 6.3.3.2
   5-formyltetrahydrofolate(2-) + ATP → ADP + 5,10-Methenyltetrahydrofolate + phosphate  (cytosol)
   Genes: g.207294.CDS.1780

Genes: g.207294.CDS.540, g.207294.CDS.1611, g.207294.CDS.1266, g.207294.CDS.1910, g.207294.CDS.1780, g.207294.CDS.1682, g.207294.CDS.414, g.207294.CDS.545, g.207294.CDS.790